Pantothenate and coa biosynthesis in Saccharomyces cerevisiae S288C
Subsystem of The Consensus Genome-Scale Metabolic Model of Yeast (hongzhonglu/digital_cell_course), a genome-scale metabolic model of Saccharomyces cerevisiae S288C. It holds 10 reactions and 10 genes.

1. 2-dehydropantoate 2-reductase, EC 1.1.1.169
   2-dehydropantoate + H+ + NADPH => (R)-pantoate + NADP(+)  (cytoplasm)
   Genes: PAN5

2. pantothenate synthase, EC 6.3.2.1
   (R)-pantoate + ATP + beta-alanine => (R)-pantothenate + AMP + diphosphate + H+  (cytoplasm)
   Genes: PAN6

3. pantothenate kinase, EC 2.7.1.33
   (R)-pantothenate + ATP => (R)-4'-phosphopantothenic acid + ADP + H+  (cytoplasm)
   Genes: CAB1

4. phosphopantothenate-cysteine ligase, EC 6.3.2.5
   (R)-4'-phosphopantothenic acid + CTP + L-cysteine => CMP + diphosphate + H+ + N-[(R)-4-phosphonopantothenoyl]-L-cysteine  (cytoplasm)
   Genes: CAB2

5. phosphopantothenoylcysteine decarboxylase, EC 4.1.1.36
   H+ + N-[(R)-4-phosphonopantothenoyl]-L-cysteine => CO2 + pantetheine 4'-phosphate  (cytoplasm)
   Genes: CAB3 and SIS2 and VHS3

6. pantetheine-phosphate adenylyltransferase, EC 2.7.7.3
   ATP + H+ + pantetheine 4'-phosphate => 3'-dephospho-CoA + diphosphate  (cytoplasm)
   Genes: CAB4
   Evidence: PMID 19266201

7. dephospho-CoA kinase
   3'-dephospho-CoA + ATP => ADP + CoA + H+  (cytoplasm)
   Genes: CAB5

8. 3-methyl-2-oxobutanoate hydroxymethyltransferase, EC 2.1.2.11
   3-methyl-2-oxobutanoate + 5,10-methylenetetrahydrofolate + H2O => 2-dehydropantoate + THF  (mitochondrion)
   Genes: ECM31

9. panthetheine-phosphate adenylyltransferase
   ATP + H+ + pantetheine 4'-phosphate => 3'-dephospho-CoA + diphosphate  (mitochondrion)

10. dephospho-CoA kinase, EC 2.7.1.24
   3'-dephospho-CoA + ATP => ADP + CoA + H+  (mitochondrion)
   Genes: CAB5

Genes: PAN5, ECM31, CAB5, CAB4, CAB1, PAN6, CAB2, CAB3, SIS2, VHS3